Pathway: O-Antigen repeat unit biosynthesis - Helicobacter pylori Shi112
KEGG pathway hhp00542
Organism: Helicobacter pylori Shi112 (Prokaryotes > Bacteria > Campylobacterota > Helicobacter)
Projected from a reference pathway through KEGG orthologs, so not all of it need apply to this organism.
Class: Metabolism > Glycan biosynthesis and metabolism

Genes
- HPSH112_08135: undecaprenylphosphate N-acetylglucosaminyl transferase [K02851; EC 2.7.8.33, 2.7.8.35]
